A KEGG organism pathway
Organism: Listeria monocytogenes J0161 (Prokaryotes > Bacteria > Bacilli > Listeria) (part 3 of 6)
Projected from a reference pathway through KEGG orthologs, so not all of it need apply to this organism.

Reaction sequence 31:
2) New starting compound: 4-Amino-5-hydroxymethyl-2-methylpyrimidine <=> 4-Amino-2-methyl-5-(phosphooxymethyl)pyrimidine. ATP + 4-Amino-5-hydroxymethyl-2-methylpyrimidine <=> ADP + 4-Amino-2-methyl-5-(phosphooxymethyl)pyrimidine (R03471, EC 2.7.1.49). Catalysed by hydroxymethylpyrimidine/phosphomethylpyrimidine kinase: LMOG_02514.
3) 4-Amino-2-methyl-5-(phosphooxymethyl)pyrimidine <=> 4-Amino-5-hydroxymethyl-2-methylpyrimidine diphosphate. ATP + 4-Amino-2-methyl-5-(phosphooxymethyl)pyrimidine <=> ADP + 4-Amino-5-hydroxymethyl-2-methylpyrimidine diphosphate (R04509, EC 2.7.4.7). Catalysed by hydroxymethylpyrimidine/phosphomethylpyrimidine kinase: LMOG_02514.
4) 4-Amino-5-hydroxymethyl-2-methylpyrimidine diphosphate + 4-Methyl-5-(2-phosphooxyethyl)thiazole <=> Thiamin monophosphate. 4-Amino-5-hydroxymethyl-2-methylpyrimidine diphosphate + 4-Methyl-5-(2-phosphooxyethyl)thiazole <=> Diphosphate + Thiamin monophosphate (R03223, EC 2.5.1.3). Catalysed by thiamine-phosphate pyrophosphorylase: LMOG_02513.

Reaction sequence 32:
1) Dimethylallyl diphosphate + Isopentenyl diphosphate <=> Geranyl diphosphate. Dimethylallyl diphosphate + Isopentenyl diphosphate <=> Diphosphate + Geranyl diphosphate (R01658, EC 2.5.1.1). Catalysed by geranylgeranyl diphosphate synthase, type II: LMOG_00344.
2) Geranyl diphosphate + Isopentenyl diphosphate <=> trans,trans-Farnesyl diphosphate. Geranyl diphosphate + Isopentenyl diphosphate <=> Diphosphate + trans,trans-Farnesyl diphosphate (R02003, EC 2.5.1.10). Catalysed by geranylgeranyl diphosphate synthase, type II: LMOG_00344.
3) trans,trans-Farnesyl diphosphate + Isopentenyl diphosphate <=> Geranylgeranyl diphosphate. trans,trans-Farnesyl diphosphate + Isopentenyl diphosphate <=> Diphosphate + Geranylgeranyl diphosphate (R02061, EC 2.5.1.29). Catalysed by geranylgeranyl diphosphate synthase, type II: LMOG_00344.

Reaction sequence 33:
1) L-Glutamate <=> L-Glutamyl 5-phosphate. ATP + L-Glutamate <=> ADP + L-Glutamyl 5-phosphate (R00239, EC 2.7.2.11). Catalysed by glutamate 5-kinase: LMOG_00458.
2) L-Glutamyl 5-phosphate <=> L-Glutamate 5-semialdehyde. L-Glutamate 5-semialdehyde + Orthophosphate + NADP+ <=> L-Glutamyl 5-phosphate + NADPH + H+ (R03313, EC 1.2.1.41). Catalysed by glutamate-5-semialdehyde dehydrogenase: LMOG_00459.
3) L-Glutamate 5-semialdehyde <=> (S)-1-Pyrroline-5-carboxylate. L-Glutamate 5-semialdehyde <=> (S)-1-Pyrroline-5-carboxylate + H2O (R03314). Non-enzymatic.
4) (S)-1-Pyrroline-5-carboxylate <=> L-Proline. L-Proline + NADP+ <=> (S)-1-Pyrroline-5-carboxylate + NADPH + H+ (R01251, EC 1.5.1.2). Catalysed by pyrroline-5-carboxylate reductase: LMOG_00317, LMOG_02684.

Reaction sequence 34:
1) alpha-D-Glucose <=> alpha-D-Glucose 6-phosphate. Reaction R01786 (LMOG_00370), as in step 1 of reaction sequence 7.
2) alpha-D-Glucose 6-phosphate <=> D-Glucose 1-phosphate. D-Glucose 1-phosphate <=> alpha-D-Glucose 6-phosphate (R00959, EC 5.4.2.2). Catalysed by phosphoglucomutase: LMOG_02389.
3) D-Glucose 1-phosphate <=> UDP-glucose. UTP + D-Glucose 1-phosphate <=> Diphosphate + UDP-glucose (R00289, EC 2.7.7.9). Catalysed by UTP--glucose-1-phosphate uridylyltransferase: LMOG_03303.

Reaction sequence 35:
1) Carbamoyl phosphate + L-Ornithine <=> L-Citrulline. Carbamoyl phosphate + L-Ornithine <=> Orthophosphate + L-Citrulline (R01398, EC 2.1.3.3). Catalysed by ornithine carbamoyltransferase: LMOG_00107.
2) L-Citrulline + L-Aspartate <=> N-(L-Arginino)succinate. ATP + L-Citrulline + L-Aspartate <=> AMP + Diphosphate + N-(L-Arginino)succinate (R01954, EC 6.3.4.5). Catalysed by argininosuccinate synthase: LMOG_01135.
3) N-(L-Arginino)succinate <=> L-Arginine + Fumarate. N-(L-Arginino)succinate <=> Fumarate + L-Arginine (R01086, EC 4.3.2.1). Catalysed by argininosuccinate lyase: LMOG_01134.

Reaction sequence 36:
1) Acetyl-CoA <=> Acetyl phosphate. Acetyl-CoA + Orthophosphate <=> CoA + Acetyl phosphate (R00230, EC 2.3.1.8). Catalysed by phosphate acetyltransferase: LMOG_01118.
2) Acetyl phosphate <=> Acetate. ATP + Acetate <=> ADP + Acetyl phosphate (R00315, EC 2.7.2.1). Catalysed by acetate kinase: LMOG_00113, LMOG_00561.

Reaction sequence 37 (genes listed for only part of it):
1) CO2 + D-Ribulose 1,5-bisphosphate <=> 3-Phospho-D-glycerate. Reaction R00024. No gene is listed for this step.
2) 3-Phospho-D-glycerate <=> 3-Phospho-D-glyceroyl phosphate. Reaction R01512 (LMOG_02406), as in step 7 of reaction sequence 7.
3) 3-Phospho-D-glyceroyl phosphate <=> D-Glyceraldehyde 3-phosphate. Reaction R01061 (LMOG_02405), as in step 6 of reaction sequence 7.
4) D-Glyceraldehyde 3-phosphate <=> Glycerone phosphate. Reaction R01015 (LMOG_02407, LMOG_02738), as in step 5 of reaction sequence 7.
5) D-Glyceraldehyde 3-phosphate + Glycerone phosphate <=> D-Fructose 1,6-bisphosphate. Reaction R01068 (LMOG_01082, LMOG_01083, LMOG_02723), as in step 4 of reaction sequence 7.
6) D-Fructose 1,6-bisphosphate <=> D-Fructose 6-phosphate. D-Fructose 1,6-bisphosphate + H2O <=> D-Fructose 6-phosphate + Orthophosphate (R00762, EC 3.1.3.11). Catalysed by fructose-1,6-bisphosphatase III: LMOG_00908.
7) D-Fructose 6-phosphate + D-Glyceraldehyde 3-phosphate <=> D-Erythrose 4-phosphate + D-Xylulose 5-phosphate. Reaction R01067 (LMOG_00406, LMOG_00688, LMOG_00689, LMOG_01847, LMOG_02490, LMOG_02742), as in step 8 of reaction sequence 3.
8) D-Erythrose 4-phosphate + Glycerone phosphate <=> Sedoheptulose 1,7-bisphosphate. Sedoheptulose 1,7-bisphosphate <=> Glycerone phosphate + D-Erythrose 4-phosphate (R01829, EC 4.1.2.13). Catalysed by fructose-bisphosphate aldolase, class II: LMOG_01082, LMOG_01083, LMOG_02723.
9) From the product of step 7: D-Erythrose 4-phosphate + D-Fructose 6-phosphate <=> Sedoheptulose 7-phosphate + D-Glyceraldehyde 3-phosphate. Reaction R08575 (LMOG_01754, LMOG_02741), as in step 7 of reaction sequence 3.
10) From the product of step 8: Sedoheptulose 1,7-bisphosphate <=> Sedoheptulose 7-phosphate. Reaction R01845. No gene is listed for this step.
11) Sedoheptulose 7-phosphate + D-Glyceraldehyde 3-phosphate <=> D-Ribose 5-phosphate + D-Xylulose 5-phosphate. Reaction R01641 (LMOG_00406, LMOG_00688, LMOG_00689, LMOG_01847, LMOG_02490, LMOG_02742), as in step 6 of reaction sequence 3.
12) D-Ribose 5-phosphate <=> D-Ribulose 5-phosphate. Reaction R01056 (LMOG_00751, LMOG_01832, LMOG_01845, LMOG_01999, LMOG_02268, LMOG_02739), as in step 5 of reaction sequence 3.
13) From the product of step 11: D-Xylulose 5-phosphate <=> D-Ribulose 5-phosphate. Reaction R01529 (LMOG_01422, LMOG_01846, LMOG_01848, LMOG_02000, LMOG_02261, LMOG_02267), as in step 4 of reaction sequence 3.
14) D-Ribulose 5-phosphate <=> D-Ribulose 1,5-bisphosphate. Reaction R01523. No gene is listed for this step.

Reaction sequence 38:
1) L-Glutamate <=> L-Glutamyl-tRNA(Glu). tRNA(Glu) + L-Glutamate + ATP <=> L-Glutamyl-tRNA(Glu) + Diphosphate + AMP (R05578, EC 6.1.1.24). Catalysed by nondiscriminating glutamyl-tRNA synthetase: LMOG_02601.
2) L-Glutamyl-tRNA(Glu) <=> (S)-4-Amino-5-oxopentanoate. Reaction R04109 (LMOG_00139), as in step 1 of reaction sequence 12.
3) (S)-4-Amino-5-oxopentanoate <=> 5-Aminolevulinate. Reaction R02272 (LMOG_00143, LMOG_02843), as in step 2 of reaction sequence 12.
4) 5-Aminolevulinate <=> Porphobilinogen. Reaction R00036 (LMOG_00142), as in step 3 of reaction sequence 12.
5) Porphobilinogen <=> Hydroxymethylbilane. Reaction R00084 (LMOG_00140), as in step 4 of reaction sequence 12.
6) Hydroxymethylbilane <=> Uroporphyrinogen III. Reaction R03165 (LMOG_00141, LMOG_00524), as in step 5 of reaction sequence 12.
7) Uroporphyrinogen III <=> Coproporphyrinogen III. Reaction R03197 (LMOG_00999), as in step 6 of reaction sequence 12.
8) Coproporphyrinogen III <=> Protoporphyrinogen IX. Coproporphyrinogen III + 2 S-Adenosyl-L-methionine <=> Protoporphyrinogen IX + 2 CO2 + 2 L-Methionine + 2 5'-Deoxyadenosine (R06895, EC 1.3.98.3). Catalysed by oxygen-independent coproporphyrinogen III oxidase: LMOG_00223.
9) Protoporphyrinogen IX <=> Protoporphyrin. Protoporphyrinogen IX + 3 Oxygen <=> Protoporphyrin + 3 Hydrogen peroxide (R03222, EC 1.3.3.4). Catalysed by protoporphyrinogen/coproporphyrinogen III oxidase: LMOG_00846.
10) Protoporphyrin <=> Heme. Protoporphyrin + Fe2+ <=> Heme + 2 H+ (R00310, EC 4.98.1.1). Catalysed by protoporphyrin/coproporphyrin ferrochelatase: LMOG_01000.

Reaction sequence 39 (genes listed for only part of it):
1) GTP <=> Formamidopyrimidine nucleoside triphosphate. GTP + H2O <=> Formamidopyrimidine nucleoside triphosphate (R00428, EC 3.5.4.16). Catalysed by GTP cyclohydrolase IA: LMOG_01308.
2) Formamidopyrimidine nucleoside triphosphate <=> 2,5-Diaminopyrimidine nucleoside triphosphate. Formamidopyrimidine nucleoside triphosphate + H2O <=> 2,5-Diaminopyrimidine nucleoside triphosphate + Formate (R05046, EC 3.5.4.16). Catalysed by GTP cyclohydrolase IA: LMOG_01308.
3) 2,5-Diaminopyrimidine nucleoside triphosphate <=> 2,5-Diamino-6-(5'-triphosphoryl-3',4'-trihydroxy-2'-oxopentyl)-amino-4-oxopyrimidine (R05048, EC 3.5.4.16). Catalysed by GTP cyclohydrolase IA: LMOG_01308.
4) 2,5-Diamino-6-(5'-triphosphoryl-3',4'-trihydroxy-2'-oxopentyl)-amino-4-oxopyrimidine <=> 7,8-Dihydroneopterin 3'-triphosphate. 7,8-Dihydroneopterin 3'-triphosphate + H2O <=> 2,5-Diamino-6-(5'-triphosphoryl-3',4'-trihydroxy-2'-oxopentyl)-amino-4-oxopyrimidine (R04639, EC 3.5.4.16). Catalysed by GTP cyclohydrolase IA: LMOG_01308.
5) 7,8-Dihydroneopterin 3'-triphosphate <=> Dihydroneopterin phosphate. Reaction R04638. No gene is listed for this step.
6) Dihydroneopterin phosphate <=> 7,8-Dihydroneopterin. Reaction R04621. No gene is listed for this step.
7) 7,8-Dihydroneopterin <=> 6-(Hydroxymethyl)-7,8-dihydropterin. 7,8-Dihydroneopterin <=> Glycolaldehyde + 6-(Hydroxymethyl)-7,8-dihydropterin (R03504, EC 4.1.2.25). Catalysed by 7,8-dihydroneopterin aldolase/epimerase/oxygenase: LMOG_03273.
8) 6-(Hydroxymethyl)-7,8-dihydropterin <=> 6-Hydroxymethyl-7,8-dihydropterin diphosphate. ATP + 6-(Hydroxymethyl)-7,8-dihydropterin <=> AMP + 6-Hydroxymethyl-7,8-dihydropterin diphosphate (R03503, EC 2.7.6.3). Catalysed by 2-amino-4-hydroxy-6-hydroxymethyldihydropteridine diphosphokinase: LMOG_03272.
9) From the product of step 7: 6-(Hydroxymethyl)-7,8-dihydropterin <=> Dihydropteroate. Reaction R03066. No gene is listed for this step.
10) From the product of step 8: 6-Hydroxymethyl-7,8-dihydropterin diphosphate <=> Dihydropteroate. Reaction R03067. No gene is listed for this step.
11) Dihydropteroate <=> Dihydrofolate. ATP + Dihydropteroate + L-Glutamate <=> ADP + Orthophosphate + Dihydrofolate (R02237, EC 6.3.2.12, 6.3.2.17). Catalysed by dihydrofolate synthase / folylpolyglutamate synthase: LMOG_00145.
12) Dihydrofolate <=> Tetrahydrofolate. Tetrahydrofolate + NAD+ <=> Dihydrofolate + NADH + H+ (R00936, EC 1.5.1.3). Catalysed by dihydrofolate reductase: LMOG_01368. Alternatively: Tetrahydrofolate + NADP+ <=> Dihydrofolate + NADPH + H+ (R00939, EC 1.5.1.3). Catalysed by dihydrofolate reductase: LMOG_01368.

Reaction sequence 40 (genes listed for only part of it):
1) L-Aspartate <=> 4-Phospho-L-aspartate. Reaction R00480 (LMOG_00265, LMOG_00489, LMOG_03211), as in step 1 of reaction sequence 8.
2) 4-Phospho-L-aspartate <=> L-Aspartate 4-semialdehyde. Reaction R02291 (LMOG_00264), as in step 2 of reaction sequence 8.
3) L-Aspartate 4-semialdehyde <=> (2S,4S)-4-Hydroxy-2,3,4,5-tetrahydrodipicolinate. Reaction R10147 (LMOG_00266), as in step 3 of reaction sequence 8.
4) (2S,4S)-4-Hydroxy-2,3,4,5-tetrahydrodipicolinate <=> 2,3,4,5-Tetrahydrodipicolinate. Reaction R04198 (LMOG_01334), as in step 4 of reaction sequence 8. Alternatively: Reaction R04199 (LMOG_01334), as in step 4 of reaction sequence 8.
5) 2,3,4,5-Tetrahydrodipicolinate <=> N-Succinyl-2-L-amino-6-oxoheptanedioate. Reaction R04365. No gene is listed for this step.
6) N-Succinyl-2-L-amino-6-oxoheptanedioate <=> N-Succinyl-LL-2,6-diaminoheptanedioate. N-Succinyl-LL-2,6-diaminoheptanedioate + 2-Oxoglutarate <=> N-Succinyl-2-L-amino-6-oxoheptanedioate + L-Glutamate (R04475, EC 2.6.1.17). Catalysed by acetylornithine/N-succinyldiaminopimelate aminotransferase: LMOG_00106.
7) N-Succinyl-LL-2,6-diaminoheptanedioate <=> LL-2,6-Diaminoheptanedioate. N-Succinyl-LL-2,6-diaminoheptanedioate + H2O <=> Succinate + LL-2,6-Diaminoheptanedioate (R02734, EC 3.5.1.18). Catalysed by succinyl-diaminopimelate desuccinylase: LMOG_00068, LMOG_02564.
8) LL-2,6-Diaminoheptanedioate <=> meso-2,6-Diaminoheptanedioate. Reaction R02735 (LMOG_01212), as in step 8 of reaction sequence 8.
9) meso-2,6-Diaminoheptanedioate <=> L-Lysine. Reaction R00451 (LMOG_01285), as in step 9 of reaction sequence 8.

Reaction sequence 41 (genes listed for only part of it):
1) Cob(II)yrinate a,c diamide <=> Adenosyl cobyrinate a,c diamide. 2 ATP + 2 Cob(II)yrinate a,c diamide + [Reduced NADPH---hemoprotein reductase] <=> 2 Triphosphate + 2 Adenosyl cobyrinate a,c diamide + [Oxidized NADPH---hemoprotein reductase] (R12184, EC 2.5.1.17). Catalysed by cob(I)alamin adenosyltransferase: LMOG_00516.
2) Adenosyl cobyrinate a,c diamide <=> Adenosyl cobyrinate hexaamide. Adenosyl cobyrinate a,c diamide + 4 L-Glutamine + 4 ATP + 4 H2O <=> Adenosyl cobyrinate hexaamide + 4 L-Glutamate + 4 Orthophosphate + 4 ADP (R05225, EC 6.3.5.10). Catalysed by adenosylcobyric acid synthase: LMOG_00517.
3) Adenosyl cobyrinate hexaamide <=> Adenosyl cobinamide. ATP + Adenosyl cobyrinate hexaamide + (R)-1-Aminopropan-2-ol <=> ADP + Orthophosphate + Adenosyl cobinamide (R07302, EC 6.3.1.10). Catalysed by adenosylcobinamide-phosphate synthase: LMOG_00533.
4) Adenosyl cobinamide <=> Adenosyl cobinamide phosphate. Adenosyl cobinamide + ATP <=> Adenosyl cobinamide phosphate + ADP (R05221, EC 2.7.1.156). Catalysed by adenosylcobinamide kinase / adenosylcobinamide-phosphate guanylyltransferase: LMOG_00582. Alternatively: Adenosyl cobinamide + GTP <=> Adenosyl cobinamide phosphate + GDP (R06558, EC 2.7.1.156). Catalysed by adenosylcobinamide kinase / adenosylcobinamide-phosphate guanylyltransferase: LMOG_00582.
* Alternative to steps 3-4: Adenosyl cobyrinate hexaamide <=> Adenosyl cobinamide phosphate. Adenosyl cobyrinate hexaamide + D-1-Aminopropan-2-ol O-phosphate + ATP <=> Adenosyl cobinamide phosphate + ADP + Orthophosphate (R06529, EC 6.3.1.10). Catalysed by adenosylcobinamide-phosphate synthase: LMOG_00533.
5) Adenosyl cobinamide phosphate <=> Adenosine-GDP-cobinamide. Adenosyl cobinamide phosphate + GTP <=> Adenosine-GDP-cobinamide + Diphosphate (R05222, EC 2.7.7.62). Catalysed by adenosylcobinamide kinase / adenosylcobinamide-phosphate guanylyltransferase: LMOG_00582.
6) New starting compound: Dimethylbenzimidazole <=> N1-(5-Phospho-alpha-D-ribosyl)-5,6-dimethylbenzimidazole. Reaction R04148. No gene is listed for this step.
7) N1-(5-Phospho-alpha-D-ribosyl)-5,6-dimethylbenzimidazole <=> alpha-Ribazole. N1-(5-Phospho-alpha-D-ribosyl)-5,6-dimethylbenzimidazole + H2O <=> alpha-Ribazole + Orthophosphate (R04594, EC 3.1.3.73). Catalysed by alpha-ribazole phosphatase: LMOG_00580.
8) Adenosine-GDP-cobinamide + alpha-Ribazole <=> Cobamide coenzyme. Cobamide coenzyme + GMP <=> Adenosine-GDP-cobinamide + alpha-Ribazole (R05223, EC 2.7.8.26). Catalysed by adenosylcobinamide-GDP ribazoletransferase: LMOG_00581.

Reaction sequence 42 (genes listed for only part of it):
1) Acetyl-CoA <=> Pyruvate. Reaction R01196 (LMOG_00909), as in the alternative to steps 1-3 of reaction sequence 29. Alternatively: Reaction R10866 (LMOG_00909), as in the alternative to steps 1-3 of reaction sequence 29.
2) Pyruvate <=> Phosphoenolpyruvate. ATP + Pyruvate + Orthophosphate <=> AMP + Phosphoenolpyruvate + Diphosphate (R00206, EC 2.7.9.1). Catalysed by pyruvate, orthophosphate dikinase: LMOG_01374.
3) Phosphoenolpyruvate <=> Oxaloacetate. Reaction R00345. No gene is listed for this step.
* Alternative to steps 2-3: Pyruvate <=> Oxaloacetate. ATP + Pyruvate + HCO3- <=> ADP + Orthophosphate + Oxaloacetate (R00344, EC 6.4.1.1). Catalysed by pyruvate carboxylase: LMOG_03296.
4) Oxaloacetate <=> (S)-Malate. Reaction R00342. No gene is listed for this step.
5) (S)-Malate <=> Fumarate. (S)-Malate <=> Fumarate + H2O (R01082, EC 4.2.1.2). Catalysed by fumarate hydratase, class II: LMOG_00985.
6) Fumarate <=> Succinate. Reaction R02164 or R00402. No gene is listed for this step.
7) Succinate <=> Succinyl-CoA. Reaction R00405. No gene is listed for this step.
8) Succinyl-CoA <=> 2-Oxoglutarate. Reaction R01197. No gene is listed for this step.
9) 2-Oxoglutarate <=> Isocitrate. Reaction R00267 (LMOG_00129), as in step 3 of reaction sequence 15.
10) Isocitrate <=> cis-Aconitate. Reaction R01900 (LMOG_00046), as in step 2 of reaction sequence 15.
11) cis-Aconitate <=> Citrate. Reaction R01325 (LMOG_00046), as in step 2 of reaction sequence 15.
12) Citrate <=> (3S)-Citryl-CoA. Reaction R01322. No gene is listed for this step.
13) (3S)-Citryl-CoA <=> Oxaloacetate + Acetyl-CoA. Reaction R00354. No gene is listed for this step.

Reaction sequence 43 (genes listed for only part of it):
1) Malonyl-[acyl-carrier protein] <=> Malonyl-[acp] methyl ester. Reaction R09543. No gene is listed for this step.
2) Malonyl-[acp] methyl ester <=> 3-Ketoglutaryl-[acp] methyl ester. Malonyl-[acp] methyl ester + Malonyl-[acyl-carrier protein] <=> 3-Ketoglutaryl-[acp] methyl ester + CO2 + Acyl-carrier protein (R10115, EC 2.3.1.179). Catalysed by 3-oxoacyl-[acyl-carrier-protein] synthase II: LMOG_01011.
3) 3-Ketoglutaryl-[acp] methyl ester <=> 3-Hydroxyglutaryl-[acp] methyl ester. 3-Ketoglutaryl-[acp] methyl ester + NADPH + H+ <=> 3-Hydroxyglutaryl-[acp] methyl ester + NADP+ (R10116, EC 1.1.1.100). Catalysed by 3-oxoacyl-[acyl-carrier protein] reductase: LMOG_00309, LMOG_01433, LMOG_01676.
4) 3-Hydroxyglutaryl-[acp] methyl ester <=> Enoylglutaryl-[acp] methyl ester. 3-Hydroxyglutaryl-[acp] methyl ester <=> Enoylglutaryl-[acp] methyl ester + H2O (R10117, EC 4.2.1.59). Catalysed by 3-hydroxyacyl-[acyl-carrier-protein] dehydratase: LMOG_02336.
5) Enoylglutaryl-[acp] methyl ester <=> Glutaryl-[acp] methyl ester. Enoylglutaryl-[acp] methyl ester + NADPH + H+ <=> Glutaryl-[acp] methyl ester + NADP+ (R10118, EC 1.3.1.10). Catalysed by enoyl-[acyl-carrier protein] reductase I: LMOG_00757.
6) Glutaryl-[acp] methyl ester <=> 3-Ketopimeloyl-[acp] methyl ester. Glutaryl-[acp] methyl ester + Malonyl-[acyl-carrier protein] <=> 3-Ketopimeloyl-[acp] methyl ester + CO2 + Acyl-carrier protein (R10119, EC 2.3.1.179). Catalysed by 3-oxoacyl-[acyl-carrier-protein] synthase II: LMOG_01011.
7) 3-Ketopimeloyl-[acp] methyl ester <=> 3-Hydroxypimeloyl-[acp] methyl ester. 3-Ketopimeloyl-[acp] methyl ester + NADPH + H+ <=> 3-Hydroxypimeloyl-[acp] methyl ester + NADP+ (R10120, EC 1.1.1.100). Catalysed by 3-oxoacyl-[acyl-carrier protein] reductase: LMOG_00309, LMOG_01433, LMOG_01676.
8) 3-Hydroxypimeloyl-[acp] methyl ester <=> Enoylpimeloyl-[acp] methyl ester. 3-Hydroxypimeloyl-[acp] methyl ester <=> Enoylpimeloyl-[acp] methyl ester + H2O (R10121, EC 4.2.1.59). Catalysed by 3-hydroxyacyl-[acyl-carrier-protein] dehydratase: LMOG_02336.
9) Enoylpimeloyl-[acp] methyl ester <=> Pimeloyl-[acyl-carrier protein] methyl ester. Enoylpimeloyl-[acp] methyl ester + NADPH + H+ <=> Pimeloyl-[acyl-carrier protein] methyl ester + NADP+ (R10122, EC 1.3.1.10). Catalysed by enoyl-[acyl-carrier protein] reductase I: LMOG_00757.
10) Pimeloyl-[acyl-carrier protein] methyl ester <=> Pimeloyl-[acyl-carrier protein]. Reaction R09725. No gene is listed for this step.

Reaction sequence 44 (genes listed for only part of it):
1) Uroporphyrinogen III <=> Precorrin 2. Reaction R03194 (LMOG_00524), as in step 1 of reaction sequence 2.
2) Precorrin 2 <=> Precorrin 3A. S-Adenosyl-L-methionine + Precorrin 2 <=> S-Adenosyl-L-homocysteine + Precorrin 3A + H+ (R03948, EC 2.1.1.130). Catalysed by precorrin-2/cobalt-factor-2 C20-methyltransferase: LMOG_00522.
3) Precorrin 3A <=> Precorrin 3B. Reaction R05217. No gene is listed for this step.
4) Precorrin 3B <=> Precorrin 4. S-Adenosyl-L-methionine + Precorrin 3B <=> S-Adenosyl-L-homocysteine + Precorrin 4 (R05180, EC 2.1.1.131). Catalysed by precorrin-3B C17-methyltransferase / cobalt-factor III methyltransferase: LMOG_00526.
5) Precorrin 4 <=> Precorrin 5. S-Adenosyl-L-methionine + Precorrin 4 <=> S-Adenosyl-L-homocysteine + Precorrin 5 (R05181, EC 2.1.1.133). Catalysed by precorrin-4/cobalt-precorrin-4 C11-methyltransferase: LMOG_00528.
6) Precorrin 5 <=> Precorrin 6X. Reaction R05219. No gene is listed for this step.
7) Precorrin 6X <=> Precorrin 6Y. Precorrin 6Y + NADP+ <=> Precorrin 6X + NADPH + H+ (R05150, EC 1.3.1.54). Catalysed by precorrin-6A/cobalt-precorrin-6A reductase: LMOG_00525.
8) Precorrin 6Y <=> Precorrin 8X. Reaction R05149. No gene is listed for this step.
9) Precorrin 8X <=> Hydrogenobyrinate (R05177, EC 5.4.99.61). Catalysed by precorrin-8X/cobalt-precorrin-8 methylmutase: LMOG_00532.
10) Hydrogenobyrinate <=> Hydrogenobyrinate a,c diamide. Hydrogenobyrinate + 2 L-Glutamine + 2 ATP + 2 H2O <=> Hydrogenobyrinate a,c diamide + 2 Orthophosphate + 2 L-Glutamate + 2 ADP (R05224, EC 6.3.5.9). Catalysed by cobyrinic acid a,c-diamide synthase: LMOG_00534.
11) Hydrogenobyrinate a,c diamide <=> Cob(II)yrinate a,c diamide. Reaction R05227. No gene is listed for this step.

Reaction sequence 45:
1) L-Glutamine <=> Carbamoyl phosphate. 2 ATP + L-Glutamine + HCO3- + H2O <=> 2 ADP + Orthophosphate + L-Glutamate + Carbamoyl phosphate (R00575, EC 6.3.5.5). Catalysed by carbamoyl-phosphate synthase large subunit: LMOG_01405; carbamoyl-phosphate synthase small subunit: LMOG_01404.
2) Carbamoyl phosphate <=> N-Carbamoyl-L-aspartate. Carbamoyl phosphate + L-Aspartate <=> Orthophosphate + N-Carbamoyl-L-aspartate (R01397, EC 2.1.3.2). Catalysed by aspartate carbamoyltransferase catalytic subunit: LMOG_01402.
3) N-Carbamoyl-L-aspartate <=> (S)-Dihydroorotate. (S)-Dihydroorotate + H2O <=> N-Carbamoyl-L-aspartate (R01993, EC 3.5.2.3). Catalysed by dihydroorotase: LMOG_01403.
4) (S)-Dihydroorotate <=> Orotate. (S)-Dihydroorotate + NAD+ <=> Orotate + H+ + NADH (R01869, EC 1.3.1.14). Catalysed by dihydroorotate dehydrogenase electron transfer subunit: LMOG_01406; dihydroorotate dehydrogenase (NAD+) catalytic subunit: LMOG_01407.
5) Orotate + 5-Phospho-alpha-D-ribose 1-diphosphate <=> Orotidine 5'-phosphate. Orotidine 5'-phosphate + Diphosphate <=> Orotate + 5-Phospho-alpha-D-ribose 1-diphosphate (R01870, EC 2.4.2.10). Catalysed by orotate phosphoribosyltransferase: LMOG_01409.
6) Orotidine 5'-phosphate <=> UMP. Orotidine 5'-phosphate <=> UMP + CO2 (R00965, EC 4.1.1.23). Catalysed by orotidine-5'-phosphate decarboxylase: LMOG_01408.

Reaction sequence 46 (genes listed for only part of it):
1) Acetyl-CoA <=> Acetoacetyl-CoA. 2 Acetyl-CoA <=> CoA + Acetoacetyl-CoA (R00238, EC 2.3.1.9). Catalysed by acetyl-CoA C-acetyltransferase: LMOG_00287.
2) Acetoacetyl-CoA + Acetyl-CoA <=> (S)-3-Hydroxy-3-methylglutaryl-CoA. (S)-3-Hydroxy-3-methylglutaryl-CoA + CoA <=> Acetyl-CoA + H2O + Acetoacetyl-CoA (R01978, EC 2.3.3.10). Catalysed by hydroxymethylglutaryl-CoA synthase: LMOG_00286.
3) (S)-3-Hydroxy-3-methylglutaryl-CoA <=> (R)-Mevalonate. Reaction R02082. No gene is listed for this step.
4) (R)-Mevalonate <=> (R)-5-Phosphomevalonate. ATP + (R)-Mevalonate <=> ADP + (R)-5-Phosphomevalonate (R02245, EC 2.7.1.36). Catalysed by mevalonate kinase: LMOG_01622.
5) (R)-5-Phosphomevalonate <=> (R)-5-Diphosphomevalonate. ATP + (R)-5-Phosphomevalonate <=> ADP + (R)-5-Diphosphomevalonate (R03245, EC 2.7.4.2). Catalysed by phosphomevalonate kinase: LMOG_01620.
6) (R)-5-Diphosphomevalonate <=> Isopentenyl diphosphate. ATP + (R)-5-Diphosphomevalonate <=> ADP + Orthophosphate + Isopentenyl diphosphate + CO2 (R01121, EC 4.1.1.33). Catalysed by diphosphomevalonate decarboxylase: LMOG_01621.
7) Isopentenyl diphosphate <=> Dimethylallyl diphosphate. Reaction R01123 (LMOG_00321), as in step 8 of reaction sequence 11.

Reaction sequence 47 (genes listed for only part of it):
1) L-Aspartate <=> Iminoaspartate. L-Aspartate + Oxygen <=> Iminoaspartate + Hydrogen peroxide (R00481, EC 1.4.3.16). Catalysed by L-aspartate oxidase: LMOG_01207.
2) Iminoaspartate <=> Quinolinate. Reaction R04292. No gene is listed for this step.
3) Quinolinate <=> Nicotinate D-ribonucleotide. Nicotinate D-ribonucleotide + Diphosphate + CO2 <=> Quinolinate + 5-Phospho-alpha-D-ribose 1-diphosphate (R03348, EC 2.4.2.19). Catalysed by nicotinate-nucleotide pyrophosphorylase (carboxylating): LMOG_01206.
4) Nicotinate D-ribonucleotide <=> Deamino-NAD+. ATP + Nicotinate D-ribonucleotide <=> Diphosphate + Deamino-NAD+ (R03005, EC 2.7.7.18). Catalysed by nicotinate-nucleotide adenylyltransferase: LMOG_00211.
5) Deamino-NAD+ <=> NAD+. ATP + Deamino-NAD+ + Ammonia <=> AMP + Diphosphate + NAD+ (R00189, EC 6.3.1.5). Catalysed by NAD+ synthase: LMOG_00625.

Reaction sequence 48:
1) Chorismate <=> Prephenate (R01715, EC 5.4.99.5). Catalysed by chorismate mutase: LMOG_01315; 3-deoxy-7-phosphoheptulonate synthase / chorismate mutase: LMOG_00092.
2) Prephenate <=> Phenylpyruvate. Prephenate <=> Phenylpyruvate + H2O + CO2 (R01373, EC 4.2.1.51). Catalysed by prephenate dehydratase: LMOG_00160.
3) Phenylpyruvate <=> L-Phenylalanine. L-Phenylalanine + 2-Oxoglutarate <=> Phenylpyruvate + L-Glutamate (R00694, EC 2.6.1.1, 2.6.1.9). Catalysed by aspartate aminotransferase: LMOG_01344; histidinol-phosphate aminotransferase: LMOG_01316.

Reaction sequence 49:
1) Chorismate <=> Prephenate. Reaction R01715 (LMOG_01315, LMOG_00092), as in step 1 of reaction sequence 48.
2) Prephenate <=> 3-(4-Hydroxyphenyl)pyruvate. Prephenate + NAD+ <=> 3-(4-Hydroxyphenyl)pyruvate + CO2 + NADH + H+ (R01728, EC 1.3.1.12). Catalysed by prephenate dehydrogenase: LMOG_01317.
3) 3-(4-Hydroxyphenyl)pyruvate <=> L-Tyrosine. L-Tyrosine + 2-Oxoglutarate <=> 3-(4-Hydroxyphenyl)pyruvate + L-Glutamate (R00734, EC 2.6.1.1, 2.6.1.9). Catalysed by aspartate aminotransferase: LMOG_01344; histidinol-phosphate aminotransferase: LMOG_01316.

Reaction sequence 50 (genes listed for only part of it):
1) L-Glutamate <=> 4-Aminobutanoate. L-Glutamate <=> 4-Aminobutanoate + CO2 (R00261, EC 4.1.1.15). Catalysed by glutamate decarboxylase: LMOG_02433, LMOG_03154.
2) 4-Aminobutanoate <=> Succinate semialdehyde. Reaction R01648 or R10178. No gene is listed for this step.
3) Succinate semialdehyde <=> Succinate. Succinate semialdehyde + NAD+ + H2O <=> Succinate + NADH + H+ (R00713, EC 1.2.1.16). Catalysed by succinate-semialdehyde dehydrogenase / glutarate-semialdehyde dehydrogenase: LMOG_00815. Alternatively: Succinate semialdehyde + NADP+ + H2O <=> Succinate + NADPH + H+ (R00714, EC 1.2.1.16, 1.2.1.79). Catalysed by succinate-semialdehyde dehydrogenase / glutarate-semialdehyde dehydrogenase: LMOG_00815.

Reaction sequence 51 (genes listed for only part of it):
1) Pyruvate <=> (R)-2-Methylmalate. Reaction R07399. No gene is listed for this step.
2) (R)-2-Methylmalate <=> 2-Methylmaleate. (R)-2-Methylmalate <=> 2-Methylmaleate + H2O (R03896, EC 4.2.1.35). Catalysed by 3-isopropylmalate/(R)-2-methylmalate dehydratase large subunit: LMOG_01245; 3-isopropylmalate/(R)-2-methylmalate dehydratase small subunit: LMOG_01244.
3) 2-Methylmaleate <=> D-erythro-3-Methylmalate. 2-Methylmaleate + H2O <=> D-erythro-3-Methylmalate (R03898, EC 4.2.1.35). Catalysed by 3-isopropylmalate/(R)-2-methylmalate dehydratase large subunit: LMOG_01245; 3-isopropylmalate/(R)-2-methylmalate dehydratase small subunit: LMOG_01244.
4) D-erythro-3-Methylmalate <=> 2-Oxobutanoate. 2-Oxobutanoate + CO2 + NADH + H+ <=> D-erythro-3-Methylmalate + NAD+ (R00994, EC 1.1.1.85). Catalysed by 3-isopropylmalate dehydrogenase: LMOG_01246.

Reaction sequence 52 (genes listed for only part of it):
1) L-Methionine <=> S-Adenosyl-L-methionine. Orthophosphate + Diphosphate + S-Adenosyl-L-methionine <=> ATP + L-Methionine + H2O (R00177, EC 2.5.1.6). Catalysed by S-adenosylmethionine synthetase: LMOG_00022.
2) S-Adenosyl-L-methionine <=> S-Adenosyl-L-homocysteine. Reaction R10404. No gene is listed for this step.
3) S-Adenosyl-L-homocysteine <=> S-Ribosyl-L-homocysteine. S-Adenosyl-L-homocysteine + H2O <=> S-Ribosyl-L-homocysteine + Adenine (R00194, EC 3.2.2.9). Catalysed by adenosylhomocysteine nucleosidase: LMOG_00205.
4) S-Ribosyl-L-homocysteine <=> L-Homocysteine. S-Ribosyl-L-homocysteine <=> (S)-4,5-Dihydroxypentane-2,3-dione + L-Homocysteine (R01291, EC 4.4.1.21). Catalysed by S-ribosylhomocysteine lyase: LMOG_00426.
5) L-Homocysteine <=> L-Cystathionine. Reaction R10305. No gene is listed for this step.
6) L-Cystathionine <=> L-Cysteine. Reaction R01001. No gene is listed for this step.

Reaction sequence 53 (genes listed for only part of it):
1) 3-Phospho-D-glycerate <=> 3-Phosphonooxypyruvate. 3-Phospho-D-glycerate + NAD+ <=> 3-Phosphonooxypyruvate + NADH + H+ (R01513, EC 1.1.1.95). Catalysed by D-3-phosphoglycerate dehydrogenase / 2-oxoglutarate reductase: LMOG_01667.
2) 3-Phosphonooxypyruvate <=> O-Phospho-L-serine. O-Phospho-L-serine + 2-Oxoglutarate <=> 3-Phosphonooxypyruvate + L-Glutamate (R04173, EC 2.6.1.52). Catalysed by phosphoserine aminotransferase: LMOG_01666.
3) O-Phospho-L-serine <=> L-Serine. Reaction R00582. No gene is listed for this step.

Reaction sequence 54 (genes listed for only part of it):
1) D-Galactose <=> alpha-D-Galactose (R10619, EC 5.1.3.3). Catalysed by aldose 1-epimerase: LMOG_02388.
2) alpha-D-Galactose <=> alpha-D-Galactose 1-phosphate. Reaction R01092. No gene is listed for this step.

The pathway described above: Metabolic pathways - Listeria monocytogenes J0161
KEGG pathway lmj01100
